Phenylobacterium-zucineum (paromita98/RECONSTRUCTION-OF-GENOME-SCALE-METABOLIC-MODEL): PWY-8187
Organism: Phenylobacterium zucineum
9 reactions and 3 genes.

- 2-Oxoglutarate + Ornithine ⇌ L-Glutamate + L-Glutamate5-semialdehyde in the cytosol. L-Ornithine:2-oxo-acid aminotransferase (EC 2.6.1.13), encoded by NC_011144_1_3362538_3361387 or NC_011144_1_3536995_3538185.
- L-Glutamate5-semialdehyde → H+ + H2O + 1-Pyrroline-5-carboxylate in the cytosol. L-glutamate 5-semialdehyde dehydratase (spontaneous), no gene assigned.
- 2 H+ + NADH + 1-Pyrroline-5-carboxylate → NAD + L-Proline in the cytosol. L-Proline:NAD+ 5-oxidoreductase (EC 1.5.1.2), no gene assigned.
- L-Proline + Ubiquinone-8 → H+ + 1-Pyrroline-5-carboxylate + Ubiquinol-8 in the cytosol. proline oxidase (EC 1.5.5.2), encoded by NC_011144_1_338155_341175.
- 2 H+ + NADPH + 1-Pyrroline-5-carboxylate → NADP + L-Proline in the cytosol. L-Proline:NADP+ 5-oxidoreductase (EC 1.5.1.2), no gene assigned.
- 2-Oxoglutarate + Ornithine → H+ + H2O + L-Glutamate + 3,4-Dihydro-2H-Pyrrole-2-carboxylate in the cytosol. L-ornithine:2-oxoglutarate aminotransferase (EC 2.6.1.13), encoded by NC_011144_1_3362538_3361387 or NC_011144_1_3536995_3538185.
- Carbamoylphosphate + Ornithine → H+ + Phosphate + Citrulline in the cytosol. Carbamoyl-phosphate:L-ornithine carbamoyltransferase (EC 2.1.3.3), no gene assigned.
- NAD + trans-4-Hydroxy-L-proline → 2 H+ + NADH + 3-Hydroxy-L-1-pyrroline-5-carboxylate in the cytosol. trans-4-Hydroxy-L-proline:NAD+ 5-oxidoreductase (EC 1.5.1.2), no gene assigned.
- NADP + trans-4-Hydroxy-L-proline → 2 H+ + NADPH + 3-Hydroxy-L-1-pyrroline-5-carboxylate in the cytosol. trans-4-Hydroxy-L-proline:NADP+ 5-oxidoreductase (EC 1.5.1.2), no gene assigned.

Genes: NC_011144_1_3362538_3361387, NC_011144_1_3536995_3538185, NC_011144_1_338155_341175